Carbon fixation in photosynthetic organisms in Rickettsia japonica (strain ATCC VR-1363 / YH)
Subsystem of Path2Models BMID000000141830, a genome-scale metabolic model of Rickettsia japonica (strain ATCC VR-1363 / YH). It holds 14 reactions and 9 genes.
The model assigns no subsystems; reactions are grouped by the KEGG pathway of their KEGG reaction, so a group may be only a fragment of its pathway. Arrows are two-way because the pipeline did not curate directions.

- D-ribulose 5-phosphate(2-) <=> D-ribose 5-phosphate in the intracellular. D-ribose-5-phosphate aldose-ketose-isomerase (EC 5.3.1.20, 5.3.1.6), encoded by rpiB [RJP_0319] or MetaCyc_GJUC_319_MONOMER. KEGG R01056.
- 3-phosphonato-D-glyceroyl phosphate(4-) + ADP <=> 3-phospho-D-glycerate + ATP in the intracellular. ATP:3-phospho-D-glycerate 1-phosphotransferase (EC 2.7.2.3), no gene assigned. KEGG R01512.
- H2O + D-fructofuranose 1,6-bisphosphate(4-) <=> beta-D-fructofuranose 6-phosphate(2-) + phosphate in the intracellular. D-Fructose-1,6-bisphosphate 1-phosphohydrolase (EC 3.1.3.11), no gene assigned. KEGG R00762, R04780.
- D-fructofuranose 1,6-bisphosphate(4-) <=> D-glyceraldehyde 3-phosphate + glycerone phosphate in the intracellular. D-fructose-1,6-bisphosphate D-glyceraldehyde-3-phosphate-lyase (glycerone-phosphate-forming) (EC 4.1.2.13), no gene assigned. KEGG R01068, R01070.
- H(+) + NADH(2-) + 3-phosphonato-D-glyceroyl phosphate(4-) <=> D-glyceraldehyde 3-phosphate + NAD(+) + phosphate in the intracellular. D-glyceraldehyde-3-phosphate:NAD+ oxidoreductase (phosphorylating) (EC 1.2.1.12, 1.2.1.13, 1.2.1.59), no gene assigned. KEGG R01061.
- glycerone phosphate <=> D-glyceraldehyde 3-phosphate in the intracellular. D-glyceraldehyde-3-phosphate aldose-ketose-isomerase (EC 5.3.1.1), no gene assigned. KEGG R01015.
- H(+) + NADH(2-) + oxaloacetate <=> NAD(+) + (S)-malate in the intracellular. (S)-malate:NAD+ oxidoreductase (EC 1.1.1.299, 1.1.1.37, 1.1.1.38), encoded by mdh [RJP_0405]. KEGG R00342.
- CO(2) + pyruvate + NADPH <=> NADP(+) + (S)-malate in the intracellular. (S)-Malate:NADP+ oxidoreductase(oxaloacetate-decarboxylating) (EC 1.1.1.38, 1.1.1.39, 1.1.1.40, 4.1.1.3), encoded by RJP_RS02720 [RJP_0401] or MetaCyc_GJUC_405_MONOMER. KEGG R00216.
- NAD(+) + (S)-malate <=> NADH(2-) + CO(2) + pyruvate in the intracellular. (S)-malate:NAD+ oxidoreductase (decarboxylating) (EC 1.1.1.38, 1.1.1.39, 1.1.1.40, 4.1.1.3), encoded by RJP_RS02720 [RJP_0401] or MetaCyc_GJUC_405_MONOMER. KEGG R00214.
- CO(2) + ADP + phosphoenolpyruvate <=> ATP + oxaloacetate in the intracellular. ATP:oxaloacetate carboxy-lyase (transphosphorylating;phosphoenolpyruvate-forming) (EC 4.1.1.49), no gene assigned. KEGG R00341.
- oxaloacetate + L-glutamate <=> 2-oxoglutarate + L-aspartate(1-) in the intracellular. L-Aspartate:2-oxoglutarate aminotransferase (EC 2.6.1.1), encoded by RJP_RS00675 [RJP_0091] or MetaCyc_GJUC_91_MONOMER. KEGG R00355.
- pyruvate + L-glutamate <=> 2-oxoglutarate + L-alanine zwitterion in the intracellular. L-Alanine:2-oxoglutarate aminotransferase (EC 2.6.1.2), encoded by RJP_RS00675 [RJP_0091]. KEGG R00258.
- H(+) + oxaloacetate + NADPH <=> NADP(+) + (S)-malate in the intracellular. (S)-malate:NADP+ oxidoreductase (EC 1.1.1.299, 1.1.1.82), encoded by mdh [RJP_0405] or MetaCyc_GJUC_405_MONOMER. KEGG R00343.
- pyruvate + ATP + phosphate <=> H(+) + diphosphate(3-) + AMP + phosphoenolpyruvate in the intracellular. ATP:pyruvate,phosphate phosphotransferase (EC 2.7.9.1), encoded by ppdK [RJP_0517] or MetaCyc_GJUC_517_MONOMER. KEGG R00206.

Genes: mdh, RJP_RS00675, MetaCyc_GJUC_91_MONOMER, ppdK, MetaCyc_GJUC_517_MONOMER, RJP_RS02720, MetaCyc_GJUC_405_MONOMER, rpiB, MetaCyc_GJUC_319_MONOMER